Reactions with no subsystem in Komagataella phaffii GS115 (part 123 of 128)
Subsystem of modelPP_SOD (edkerk/pcSecYeastSpecies), a genome-scale metabolic model of Komagataella phaffii GS115. It holds 18082 reactions and 849 genes.

17862. r_PAS_chr1-3_0056_peptide_translation
   514 H2O + 257 ATP + 257 GTP + 2 L-Tyrosyl-tRNA(Tyr) + 5 L-Alanyl-tRNA(Ala) + 17 L-Arginyl-tRNA(Arg) + 5 L-Asparaginyl-tRNA(Asn) + 6 L-Glutaminyl-tRNA(Gln) + 5 Glycyl-tRNA(Gly) + L-Histidyl-tRNA(His) + 6 L-Isoleucyl-tRNA(Ile) + 9 L-Leucyl-tRNA(Leu) + 25 L-Lysine-tRNA (Lys) + 5 L-Methionyl-tRNA (Met) + 2 L-Prolyl-tRNA(Pro) + 9 L-Seryl-tRNA(Ser) + 4 L-Threonyl-tRNA(Thr) + 2 L-Tryptophanyl-tRNA(Trp) + 4 L-Valyl-tRNA(Val) + 5 L-Aspartyl-tRNA(Asp) + 16 L-Glutamyl-tRNA(Glu) → 514 H+ + 514 Phosphate + 257 ADP + 257 GDP + 2 tRNA(Tyr) + 5 tRNA(Ala) + 17 tRNA(Arg) + 5 tRNA(Asn) + 6 tRNA(Gln) + 5 tRNA(Gly) + tRNA(His) + 6 tRNA(Ile) + 9 tRNA(Leu) + 25 tRNA(Lys) + 5 tRNA(Met) + 2 tRNA(Pro) + 9 tRNA(Ser) + 4 tRNA(Thr) + 2 tRNA(Trp) + 4 tRNA(Val) + 5 tRNA(Asp) + 16 tRNA (Glu) + PAS_chr1-3_0056_peptide  (cytoplasm)

17863. r_PAS_chr1-3_0068_peptide_translation
   1254 H2O + 627 ATP + 627 GTP + 7 L-Tyrosyl-tRNA(Tyr) + 34 L-Alanyl-tRNA(Ala) + 12 L-Arginyl-tRNA(Arg) + 14 L-Asparaginyl-tRNA(Asn) + 8 L-Glutaminyl-tRNA(Gln) + 23 Glycyl-tRNA(Gly) + 4 L-Histidyl-tRNA(His) + 21 L-Isoleucyl-tRNA(Ile) + 24 L-Leucyl-tRNA(Leu) + 15 L-Lysine-tRNA (Lys) + 8 L-Methionyl-tRNA (Met) + 17 L-Phenylalanyl-tRNA(Phe) + 15 L-Prolyl-tRNA(Pro) + 21 L-Seryl-tRNA(Ser) + 17 L-Threonyl-tRNA(Thr) + 27 L-Valyl-tRNA(Val) + 19 L-Aspartyl-tRNA(Asp) + 27 L-Glutamyl-tRNA(Glu) → 1254 H+ + 1254 Phosphate + 627 ADP + 627 GDP + 7 tRNA(Tyr) + 34 tRNA(Ala) + 12 tRNA(Arg) + 14 tRNA(Asn) + 8 tRNA(Gln) + 23 tRNA(Gly) + 4 tRNA(His) + 21 tRNA(Ile) + 24 tRNA(Leu) + 15 tRNA(Lys) + 8 tRNA(Met) + 17 tRNA(Phe) + 15 tRNA(Pro) + 21 tRNA(Ser) + 17 tRNA(Thr) + 27 tRNA(Val) + 19 tRNA(Asp) + 27 tRNA (Glu) + PAS_chr1-3_0068_peptide  (cytoplasm)

17864. r_PAS_chr1-3_0101_peptide_translation
   986 H2O + 493 ATP + 493 GTP + 5 L-Tyrosyl-tRNA(Tyr) + 18 L-Alanyl-tRNA(Ala) + 13 L-Arginyl-tRNA(Arg) + 13 L-Asparaginyl-tRNA(Asn) + 4 L-Cysteinyl-tRNA(Cys) + 12 L-Glutaminyl-tRNA(Gln) + 20 Glycyl-tRNA(Gly) + 4 L-Histidyl-tRNA(His) + 15 L-Isoleucyl-tRNA(Ile) + 26 L-Leucyl-tRNA(Leu) + 2 L-Lysine-tRNA (Lys) + 4 L-Methionyl-tRNA (Met) + 6 L-Phenylalanyl-tRNA(Phe) + 8 L-Prolyl-tRNA(Pro) + 20 L-Seryl-tRNA(Ser) + 17 L-Threonyl-tRNA(Thr) + L-Tryptophanyl-tRNA(Trp) + 28 L-Valyl-tRNA(Val) + 12 L-Aspartyl-tRNA(Asp) + 18 L-Glutamyl-tRNA(Glu) → 986 H+ + 986 Phosphate + 493 ADP + 493 GDP + 5 tRNA(Tyr) + 18 tRNA(Ala) + 13 tRNA(Arg) + 13 tRNA(Asn) + 4 tRNA(Cys) + 12 tRNA(Gln) + 20 tRNA(Gly) + 4 tRNA(His) + 15 tRNA(Ile) + 26 tRNA(Leu) + 2 tRNA(Lys) + 4 tRNA(Met) + 6 tRNA(Phe) + 8 tRNA(Pro) + 20 tRNA(Ser) + 17 tRNA(Thr) + tRNA(Trp) + 28 tRNA(Val) + 12 tRNA(Asp) + 18 tRNA (Glu) + PAS_chr1-3_0101_peptide  (cytoplasm)

17865. r_PAS_chr1-3_0110_peptide_translation
   1926 H2O + 963 ATP + 963 GTP + 12 L-Tyrosyl-tRNA(Tyr) + 35 L-Alanyl-tRNA(Ala) + 20 L-Arginyl-tRNA(Arg) + 19 L-Asparaginyl-tRNA(Asn) + 7 L-Cysteinyl-tRNA(Cys) + 29 L-Glutaminyl-tRNA(Gln) + 30 Glycyl-tRNA(Gly) + 14 L-Histidyl-tRNA(His) + 25 L-Isoleucyl-tRNA(Ile) + 55 L-Leucyl-tRNA(Leu) + 22 L-Lysine-tRNA (Lys) + 4 L-Methionyl-tRNA (Met) + 15 L-Phenylalanyl-tRNA(Phe) + 19 L-Prolyl-tRNA(Pro) + 50 L-Seryl-tRNA(Ser) + 26 L-Threonyl-tRNA(Thr) + 4 L-Tryptophanyl-tRNA(Trp) + 36 L-Valyl-tRNA(Val) + 29 L-Aspartyl-tRNA(Asp) + 30 L-Glutamyl-tRNA(Glu) → 1926 H+ + 1926 Phosphate + 963 ADP + 963 GDP + 12 tRNA(Tyr) + 35 tRNA(Ala) + 20 tRNA(Arg) + 19 tRNA(Asn) + 7 tRNA(Cys) + 29 tRNA(Gln) + 30 tRNA(Gly) + 14 tRNA(His) + 25 tRNA(Ile) + 55 tRNA(Leu) + 22 tRNA(Lys) + 4 tRNA(Met) + 15 tRNA(Phe) + 19 tRNA(Pro) + 50 tRNA(Ser) + 26 tRNA(Thr) + 4 tRNA(Trp) + 36 tRNA(Val) + 29 tRNA(Asp) + 30 tRNA (Glu) + PAS_chr1-3_0110_peptide  (cytoplasm)

17866. r_PAS_chr1-3_0112_peptide_translation
   862 H2O + 431 ATP + 431 GTP + 14 L-Alanyl-tRNA(Ala) + 15 L-Arginyl-tRNA(Arg) + 8 L-Asparaginyl-tRNA(Asn) + 2 L-Cysteinyl-tRNA(Cys) + 6 L-Glutaminyl-tRNA(Gln) + 14 Glycyl-tRNA(Gly) + 4 L-Histidyl-tRNA(His) + 11 L-Isoleucyl-tRNA(Ile) + 16 L-Leucyl-tRNA(Leu) + 44 L-Lysine-tRNA (Lys) + 5 L-Methionyl-tRNA (Met) + 8 L-Phenylalanyl-tRNA(Phe) + 5 L-Prolyl-tRNA(Pro) + 8 L-Seryl-tRNA(Ser) + 10 L-Threonyl-tRNA(Thr) + 8 L-Valyl-tRNA(Val) + 13 L-Aspartyl-tRNA(Asp) + 24 L-Glutamyl-tRNA(Glu) → 862 H+ + 862 Phosphate + 431 ADP + 431 GDP + 14 tRNA(Ala) + 15 tRNA(Arg) + 8 tRNA(Asn) + 2 tRNA(Cys) + 6 tRNA(Gln) + 14 tRNA(Gly) + 4 tRNA(His) + 11 tRNA(Ile) + 16 tRNA(Leu) + 44 tRNA(Lys) + 5 tRNA(Met) + 8 tRNA(Phe) + 5 tRNA(Pro) + 8 tRNA(Ser) + 10 tRNA(Thr) + 8 tRNA(Val) + 13 tRNA(Asp) + 24 tRNA (Glu) + PAS_chr1-3_0112_peptide  (cytoplasm)

17867. r_PAS_chr1-3_0115_peptide_translation
   978 H2O + 489 ATP + 489 GTP + 7 L-Tyrosyl-tRNA(Tyr) + 27 L-Alanyl-tRNA(Ala) + 21 L-Arginyl-tRNA(Arg) + 4 L-Asparaginyl-tRNA(Asn) + L-Cysteinyl-tRNA(Cys) + 7 L-Glutaminyl-tRNA(Gln) + 17 Glycyl-tRNA(Gly) + 3 L-Histidyl-tRNA(His) + 13 L-Isoleucyl-tRNA(Ile) + 18 L-Leucyl-tRNA(Leu) + 18 L-Lysine-tRNA (Lys) + 6 L-Methionyl-tRNA (Met) + 9 L-Phenylalanyl-tRNA(Phe) + 10 L-Prolyl-tRNA(Pro) + 10 L-Seryl-tRNA(Ser) + 13 L-Threonyl-tRNA(Thr) + 27 L-Valyl-tRNA(Val) + 10 L-Aspartyl-tRNA(Asp) + 23 L-Glutamyl-tRNA(Glu) → 978 H+ + 978 Phosphate + 489 ADP + 489 GDP + 7 tRNA(Tyr) + 27 tRNA(Ala) + 21 tRNA(Arg) + 4 tRNA(Asn) + tRNA(Cys) + 7 tRNA(Gln) + 17 tRNA(Gly) + 3 tRNA(His) + 13 tRNA(Ile) + 18 tRNA(Leu) + 18 tRNA(Lys) + 6 tRNA(Met) + 9 tRNA(Phe) + 10 tRNA(Pro) + 10 tRNA(Ser) + 13 tRNA(Thr) + 27 tRNA(Val) + 10 tRNA(Asp) + 23 tRNA (Glu) + PAS_chr1-3_0115_peptide  (cytoplasm)

17868. r_PAS_chr1-3_0123_peptide_translation
   1162 H2O + 581 ATP + 581 GTP + 6 L-Tyrosyl-tRNA(Tyr) + 11 L-Alanyl-tRNA(Ala) + 24 L-Arginyl-tRNA(Arg) + 10 L-Asparaginyl-tRNA(Asn) + 19 L-Glutaminyl-tRNA(Gln) + 8 Glycyl-tRNA(Gly) + 4 L-Histidyl-tRNA(His) + 11 L-Isoleucyl-tRNA(Ile) + 24 L-Leucyl-tRNA(Leu) + 45 L-Lysine-tRNA (Lys) + 4 L-Methionyl-tRNA (Met) + 13 L-Phenylalanyl-tRNA(Phe) + 8 L-Prolyl-tRNA(Pro) + 31 L-Seryl-tRNA(Ser) + 9 L-Threonyl-tRNA(Thr) + 10 L-Valyl-tRNA(Val) + 25 L-Aspartyl-tRNA(Asp) + 28 L-Glutamyl-tRNA(Glu) → 1162 H+ + 1162 Phosphate + 581 ADP + 581 GDP + 6 tRNA(Tyr) + 11 tRNA(Ala) + 24 tRNA(Arg) + 10 tRNA(Asn) + 19 tRNA(Gln) + 8 tRNA(Gly) + 4 tRNA(His) + 11 tRNA(Ile) + 24 tRNA(Leu) + 45 tRNA(Lys) + 4 tRNA(Met) + 13 tRNA(Phe) + 8 tRNA(Pro) + 31 tRNA(Ser) + 9 tRNA(Thr) + 10 tRNA(Val) + 25 tRNA(Asp) + 28 tRNA (Glu) + PAS_chr1-3_0123_peptide  (cytoplasm)

17869. r_PAS_chr1-3_0151_peptide_translation
   4254 H2O + 2127 ATP + 2127 GTP + 37 L-Tyrosyl-tRNA(Tyr) + 43 L-Alanyl-tRNA(Ala) + 43 L-Arginyl-tRNA(Arg) + 65 L-Asparaginyl-tRNA(Asn) + 18 L-Cysteinyl-tRNA(Cys) + 34 L-Glutaminyl-tRNA(Gln) + 18 Glycyl-tRNA(Gly) + 15 L-Histidyl-tRNA(His) + 85 L-Isoleucyl-tRNA(Ile) + 149 L-Leucyl-tRNA(Leu) + 82 L-Lysine-tRNA (Lys) + 16 L-Methionyl-tRNA (Met) + 72 L-Phenylalanyl-tRNA(Phe) + 29 L-Prolyl-tRNA(Pro) + 107 L-Seryl-tRNA(Ser) + 48 L-Threonyl-tRNA(Thr) + 8 L-Tryptophanyl-tRNA(Trp) + 66 L-Valyl-tRNA(Val) + 62 L-Aspartyl-tRNA(Asp) + 66 L-Glutamyl-tRNA(Glu) → 4254 H+ + 4254 Phosphate + 2127 ADP + 2127 GDP + 37 tRNA(Tyr) + 43 tRNA(Ala) + 43 tRNA(Arg) + 65 tRNA(Asn) + 18 tRNA(Cys) + 34 tRNA(Gln) + 18 tRNA(Gly) + 15 tRNA(His) + 85 tRNA(Ile) + 149 tRNA(Leu) + 82 tRNA(Lys) + 16 tRNA(Met) + 72 tRNA(Phe) + 29 tRNA(Pro) + 107 tRNA(Ser) + 48 tRNA(Thr) + 8 tRNA(Trp) + 66 tRNA(Val) + 62 tRNA(Asp) + 66 tRNA (Glu) + PAS_chr1-3_0151_peptide  (cytoplasm)

17870. r_PAS_chr1-3_0188_peptide_translation
   1806 H2O + 903 ATP + 903 GTP + 8 L-Tyrosyl-tRNA(Tyr) + 30 L-Alanyl-tRNA(Ala) + 21 L-Arginyl-tRNA(Arg) + 24 L-Asparaginyl-tRNA(Asn) + 2 L-Cysteinyl-tRNA(Cys) + 14 L-Glutaminyl-tRNA(Gln) + 25 Glycyl-tRNA(Gly) + 13 L-Histidyl-tRNA(His) + 34 L-Isoleucyl-tRNA(Ile) + 38 L-Leucyl-tRNA(Leu) + 25 L-Lysine-tRNA (Lys) + 6 L-Methionyl-tRNA (Met) + 16 L-Phenylalanyl-tRNA(Phe) + 19 L-Prolyl-tRNA(Pro) + 59 L-Seryl-tRNA(Ser) + 24 L-Threonyl-tRNA(Thr) + 7 L-Tryptophanyl-tRNA(Trp) + 29 L-Valyl-tRNA(Val) + 30 L-Aspartyl-tRNA(Asp) + 27 L-Glutamyl-tRNA(Glu) → 1806 H+ + 1806 Phosphate + 903 ADP + 903 GDP + 8 tRNA(Tyr) + 30 tRNA(Ala) + 21 tRNA(Arg) + 24 tRNA(Asn) + 2 tRNA(Cys) + 14 tRNA(Gln) + 25 tRNA(Gly) + 13 tRNA(His) + 34 tRNA(Ile) + 38 tRNA(Leu) + 25 tRNA(Lys) + 6 tRNA(Met) + 16 tRNA(Phe) + 19 tRNA(Pro) + 59 tRNA(Ser) + 24 tRNA(Thr) + 7 tRNA(Trp) + 29 tRNA(Val) + 30 tRNA(Asp) + 27 tRNA (Glu) + PAS_chr1-3_0188_peptide  (cytoplasm)

17871. r_PAS_chr1-3_0193_peptide_translation
   1314 H2O + 657 ATP + 657 GTP + 12 L-Tyrosyl-tRNA(Tyr) + 22 L-Alanyl-tRNA(Ala) + 15 L-Arginyl-tRNA(Arg) + 16 L-Asparaginyl-tRNA(Asn) + 10 L-Cysteinyl-tRNA(Cys) + 14 L-Glutaminyl-tRNA(Gln) + 15 Glycyl-tRNA(Gly) + 8 L-Histidyl-tRNA(His) + 23 L-Isoleucyl-tRNA(Ile) + 24 L-Leucyl-tRNA(Leu) + 31 L-Lysine-tRNA (Lys) + 7 L-Methionyl-tRNA (Met) + 12 L-Phenylalanyl-tRNA(Phe) + 13 L-Prolyl-tRNA(Pro) + 26 L-Seryl-tRNA(Ser) + 11 L-Threonyl-tRNA(Thr) + 4 L-Tryptophanyl-tRNA(Trp) + 19 L-Valyl-tRNA(Val) + 24 L-Aspartyl-tRNA(Asp) + 22 L-Glutamyl-tRNA(Glu) → 1314 H+ + 1314 Phosphate + 657 ADP + 657 GDP + 12 tRNA(Tyr) + 22 tRNA(Ala) + 15 tRNA(Arg) + 16 tRNA(Asn) + 10 tRNA(Cys) + 14 tRNA(Gln) + 15 tRNA(Gly) + 8 tRNA(His) + 23 tRNA(Ile) + 24 tRNA(Leu) + 31 tRNA(Lys) + 7 tRNA(Met) + 12 tRNA(Phe) + 13 tRNA(Pro) + 26 tRNA(Ser) + 11 tRNA(Thr) + 4 tRNA(Trp) + 19 tRNA(Val) + 24 tRNA(Asp) + 22 tRNA (Glu) + PAS_chr1-3_0193_peptide  (cytoplasm)

17872. r_PAS_chr1-3_0228_peptide_translation
   1146 H2O + 573 ATP + 573 GTP + 22 L-Alanyl-tRNA(Ala) + 24 L-Arginyl-tRNA(Arg) + 13 L-Asparaginyl-tRNA(Asn) + L-Cysteinyl-tRNA(Cys) + 12 L-Glutaminyl-tRNA(Gln) + 18 Glycyl-tRNA(Gly) + 5 L-Histidyl-tRNA(His) + 11 L-Isoleucyl-tRNA(Ile) + 23 L-Leucyl-tRNA(Leu) + 49 L-Lysine-tRNA (Lys) + 5 L-Methionyl-tRNA (Met) + 7 L-Phenylalanyl-tRNA(Phe) + 5 L-Prolyl-tRNA(Pro) + 15 L-Seryl-tRNA(Ser) + 15 L-Threonyl-tRNA(Thr) + 5 L-Tryptophanyl-tRNA(Trp) + 12 L-Valyl-tRNA(Val) + 14 L-Aspartyl-tRNA(Asp) + 30 L-Glutamyl-tRNA(Glu) → 1146 H+ + 1146 Phosphate + 573 ADP + 573 GDP + 22 tRNA(Ala) + 24 tRNA(Arg) + 13 tRNA(Asn) + tRNA(Cys) + 12 tRNA(Gln) + 18 tRNA(Gly) + 5 tRNA(His) + 11 tRNA(Ile) + 23 tRNA(Leu) + 49 tRNA(Lys) + 5 tRNA(Met) + 7 tRNA(Phe) + 5 tRNA(Pro) + 15 tRNA(Ser) + 15 tRNA(Thr) + 5 tRNA(Trp) + 12 tRNA(Val) + 14 tRNA(Asp) + 30 tRNA (Glu) + PAS_chr1-3_0228_peptide  (cytoplasm)

17873. r_PAS_chr1-3_0258_peptide_translation
   1590 H2O + 795 ATP + 795 GTP + 4 L-Tyrosyl-tRNA(Tyr) + 21 L-Alanyl-tRNA(Ala) + 16 L-Arginyl-tRNA(Arg) + 25 L-Asparaginyl-tRNA(Asn) + 5 L-Cysteinyl-tRNA(Cys) + 29 L-Glutaminyl-tRNA(Gln) + 19 Glycyl-tRNA(Gly) + 6 L-Histidyl-tRNA(His) + 30 L-Isoleucyl-tRNA(Ile) + 47 L-Leucyl-tRNA(Leu) + 21 L-Lysine-tRNA (Lys) + 9 L-Methionyl-tRNA (Met) + 14 L-Phenylalanyl-tRNA(Phe) + 29 L-Prolyl-tRNA(Pro) + 27 L-Seryl-tRNA(Ser) + 13 L-Threonyl-tRNA(Thr) + 25 L-Valyl-tRNA(Val) + 26 L-Aspartyl-tRNA(Asp) + 31 L-Glutamyl-tRNA(Glu) → 1590 H+ + 1590 Phosphate + 795 ADP + 795 GDP + 4 tRNA(Tyr) + 21 tRNA(Ala) + 16 tRNA(Arg) + 25 tRNA(Asn) + 5 tRNA(Cys) + 29 tRNA(Gln) + 19 tRNA(Gly) + 6 tRNA(His) + 30 tRNA(Ile) + 47 tRNA(Leu) + 21 tRNA(Lys) + 9 tRNA(Met) + 14 tRNA(Phe) + 29 tRNA(Pro) + 27 tRNA(Ser) + 13 tRNA(Thr) + 25 tRNA(Val) + 26 tRNA(Asp) + 31 tRNA (Glu) + PAS_chr1-3_0258_peptide  (cytoplasm)

17874. r_PAS_chr1-3_0272_peptide_translation
   2462 H2O + 1231 ATP + 1231 GTP + 21 L-Tyrosyl-tRNA(Tyr) + 38 L-Alanyl-tRNA(Ala) + 37 L-Arginyl-tRNA(Arg) + 22 L-Asparaginyl-tRNA(Asn) + 3 L-Cysteinyl-tRNA(Cys) + 26 L-Glutaminyl-tRNA(Gln) + 29 Glycyl-tRNA(Gly) + 10 L-Histidyl-tRNA(His) + 37 L-Isoleucyl-tRNA(Ile) + 75 L-Leucyl-tRNA(Leu) + 51 L-Lysine-tRNA (Lys) + 14 L-Methionyl-tRNA (Met) + 21 L-Phenylalanyl-tRNA(Phe) + 21 L-Prolyl-tRNA(Pro) + 48 L-Seryl-tRNA(Ser) + 32 L-Threonyl-tRNA(Thr) + 6 L-Tryptophanyl-tRNA(Trp) + 40 L-Valyl-tRNA(Val) + 45 L-Aspartyl-tRNA(Asp) + 39 L-Glutamyl-tRNA(Glu) → 2462 H+ + 2462 Phosphate + 1231 ADP + 1231 GDP + 21 tRNA(Tyr) + 38 tRNA(Ala) + 37 tRNA(Arg) + 22 tRNA(Asn) + 3 tRNA(Cys) + 26 tRNA(Gln) + 29 tRNA(Gly) + 10 tRNA(His) + 37 tRNA(Ile) + 75 tRNA(Leu) + 51 tRNA(Lys) + 14 tRNA(Met) + 21 tRNA(Phe) + 21 tRNA(Pro) + 48 tRNA(Ser) + 32 tRNA(Thr) + 6 tRNA(Trp) + 40 tRNA(Val) + 45 tRNA(Asp) + 39 tRNA (Glu) + PAS_chr1-3_0272_peptide  (cytoplasm)

17875. r_PAS_chr1-3_0300_peptide_translation
   554 H2O + 277 ATP + 277 GTP + 2 L-Tyrosyl-tRNA(Tyr) + 14 L-Alanyl-tRNA(Ala) + 9 L-Arginyl-tRNA(Arg) + 8 L-Asparaginyl-tRNA(Asn) + 2 L-Cysteinyl-tRNA(Cys) + L-Glutaminyl-tRNA(Gln) + 17 Glycyl-tRNA(Gly) + 8 L-Isoleucyl-tRNA(Ile) + 9 L-Leucyl-tRNA(Leu) + 12 L-Lysine-tRNA (Lys) + 7 L-Methionyl-tRNA (Met) + 3 L-Phenylalanyl-tRNA(Phe) + 7 L-Prolyl-tRNA(Pro) + 10 L-Seryl-tRNA(Ser) + 3 L-Threonyl-tRNA(Thr) + 2 L-Tryptophanyl-tRNA(Trp) + 15 L-Valyl-tRNA(Val) + 5 L-Aspartyl-tRNA(Asp) + 4 L-Glutamyl-tRNA(Glu) → 554 H+ + 554 Phosphate + 277 ADP + 277 GDP + 2 tRNA(Tyr) + 14 tRNA(Ala) + 9 tRNA(Arg) + 8 tRNA(Asn) + 2 tRNA(Cys) + tRNA(Gln) + 17 tRNA(Gly) + 8 tRNA(Ile) + 9 tRNA(Leu) + 12 tRNA(Lys) + 7 tRNA(Met) + 3 tRNA(Phe) + 7 tRNA(Pro) + 10 tRNA(Ser) + 3 tRNA(Thr) + 2 tRNA(Trp) + 15 tRNA(Val) + 5 tRNA(Asp) + 4 tRNA (Glu) + PAS_chr1-3_0300_peptide  (cytoplasm)

17876. r_PAS_chr1-4_0063_peptide_translation
   1270 H2O + 635 ATP + 635 GTP + 5 L-Tyrosyl-tRNA(Tyr) + 23 L-Alanyl-tRNA(Ala) + 11 L-Arginyl-tRNA(Arg) + 10 L-Asparaginyl-tRNA(Asn) + 5 L-Cysteinyl-tRNA(Cys) + 5 L-Glutaminyl-tRNA(Gln) + 19 Glycyl-tRNA(Gly) + 9 L-Histidyl-tRNA(His) + 17 L-Isoleucyl-tRNA(Ile) + 31 L-Leucyl-tRNA(Leu) + 23 L-Lysine-tRNA (Lys) + 5 L-Methionyl-tRNA (Met) + 9 L-Phenylalanyl-tRNA(Phe) + 9 L-Prolyl-tRNA(Pro) + 39 L-Seryl-tRNA(Ser) + 22 L-Threonyl-tRNA(Thr) + 11 L-Tryptophanyl-tRNA(Trp) + 27 L-Valyl-tRNA(Val) + 24 L-Aspartyl-tRNA(Asp) + 13 L-Glutamyl-tRNA(Glu) → 1270 H+ + 1270 Phosphate + 635 ADP + 635 GDP + 5 tRNA(Tyr) + 23 tRNA(Ala) + 11 tRNA(Arg) + 10 tRNA(Asn) + 5 tRNA(Cys) + 5 tRNA(Gln) + 19 tRNA(Gly) + 9 tRNA(His) + 17 tRNA(Ile) + 31 tRNA(Leu) + 23 tRNA(Lys) + 5 tRNA(Met) + 9 tRNA(Phe) + 9 tRNA(Pro) + 39 tRNA(Ser) + 22 tRNA(Thr) + 11 tRNA(Trp) + 27 tRNA(Val) + 24 tRNA(Asp) + 13 tRNA (Glu) + PAS_chr1-4_0063_peptide  (cytoplasm)

17877. r_PAS_chr1-4_0117_peptide_translation
   790 H2O + 395 ATP + 395 GTP + 10 L-Tyrosyl-tRNA(Tyr) + 15 L-Alanyl-tRNA(Ala) + 9 L-Arginyl-tRNA(Arg) + 8 L-Asparaginyl-tRNA(Asn) + L-Cysteinyl-tRNA(Cys) + 5 L-Glutaminyl-tRNA(Gln) + 13 Glycyl-tRNA(Gly) + 6 L-Histidyl-tRNA(His) + 9 L-Isoleucyl-tRNA(Ile) + 22 L-Leucyl-tRNA(Leu) + 16 L-Lysine-tRNA (Lys) + 6 L-Methionyl-tRNA (Met) + 5 L-Phenylalanyl-tRNA(Phe) + 5 L-Prolyl-tRNA(Pro) + 12 L-Seryl-tRNA(Ser) + 13 L-Threonyl-tRNA(Thr) + 2 L-Tryptophanyl-tRNA(Trp) + 15 L-Valyl-tRNA(Val) + 18 L-Aspartyl-tRNA(Asp) + 7 L-Glutamyl-tRNA(Glu) → 790 H+ + 790 Phosphate + 395 ADP + 395 GDP + 10 tRNA(Tyr) + 15 tRNA(Ala) + 9 tRNA(Arg) + 8 tRNA(Asn) + tRNA(Cys) + 5 tRNA(Gln) + 13 tRNA(Gly) + 6 tRNA(His) + 9 tRNA(Ile) + 22 tRNA(Leu) + 16 tRNA(Lys) + 6 tRNA(Met) + 5 tRNA(Phe) + 5 tRNA(Pro) + 12 tRNA(Ser) + 13 tRNA(Thr) + 2 tRNA(Trp) + 15 tRNA(Val) + 18 tRNA(Asp) + 7 tRNA (Glu) + PAS_chr1-4_0117_peptide  (cytoplasm)

17878. r_PAS_chr1-4_0211_peptide_translation
   730 H2O + 365 ATP + 365 GTP + 10 L-Tyrosyl-tRNA(Tyr) + 13 L-Alanyl-tRNA(Ala) + 10 L-Arginyl-tRNA(Arg) + 10 L-Asparaginyl-tRNA(Asn) + L-Cysteinyl-tRNA(Cys) + 5 L-Glutaminyl-tRNA(Gln) + 13 Glycyl-tRNA(Gly) + 4 L-Histidyl-tRNA(His) + 9 L-Isoleucyl-tRNA(Ile) + 17 L-Leucyl-tRNA(Leu) + 13 L-Lysine-tRNA (Lys) + 6 L-Methionyl-tRNA (Met) + 9 L-Phenylalanyl-tRNA(Phe) + 7 L-Prolyl-tRNA(Pro) + 9 L-Seryl-tRNA(Ser) + 11 L-Threonyl-tRNA(Thr) + L-Tryptophanyl-tRNA(Trp) + 14 L-Valyl-tRNA(Val) + 7 L-Aspartyl-tRNA(Asp) + 13 L-Glutamyl-tRNA(Glu) → 730 H+ + 730 Phosphate + 365 ADP + 365 GDP + 10 tRNA(Tyr) + 13 tRNA(Ala) + 10 tRNA(Arg) + 10 tRNA(Asn) + tRNA(Cys) + 5 tRNA(Gln) + 13 tRNA(Gly) + 4 tRNA(His) + 9 tRNA(Ile) + 17 tRNA(Leu) + 13 tRNA(Lys) + 6 tRNA(Met) + 9 tRNA(Phe) + 7 tRNA(Pro) + 9 tRNA(Ser) + 11 tRNA(Thr) + tRNA(Trp) + 14 tRNA(Val) + 7 tRNA(Asp) + 13 tRNA (Glu) + PAS_chr1-4_0211_peptide  (cytoplasm)

17879. r_PAS_chr1-4_0235_peptide_translation
   274 H2O + 137 ATP + 137 GTP + 2 L-Alanyl-tRNA(Ala) + 10 L-Arginyl-tRNA(Arg) + 2 L-Asparaginyl-tRNA(Asn) + L-Cysteinyl-tRNA(Cys) + L-Glutaminyl-tRNA(Gln) + 5 Glycyl-tRNA(Gly) + 3 L-Isoleucyl-tRNA(Ile) + 6 L-Leucyl-tRNA(Leu) + 4 L-Lysine-tRNA (Lys) + 3 L-Methionyl-tRNA (Met) + L-Phenylalanyl-tRNA(Phe) + 2 L-Prolyl-tRNA(Pro) + 4 L-Seryl-tRNA(Ser) + 6 L-Threonyl-tRNA(Thr) + 9 L-Valyl-tRNA(Val) + 4 L-Aspartyl-tRNA(Asp) + 5 L-Glutamyl-tRNA(Glu) → 274 H+ + 274 Phosphate + 137 ADP + 137 GDP + 2 tRNA(Ala) + 10 tRNA(Arg) + 2 tRNA(Asn) + tRNA(Cys) + tRNA(Gln) + 5 tRNA(Gly) + 3 tRNA(Ile) + 6 tRNA(Leu) + 4 tRNA(Lys) + 3 tRNA(Met) + tRNA(Phe) + 2 tRNA(Pro) + 4 tRNA(Ser) + 6 tRNA(Thr) + 9 tRNA(Val) + 4 tRNA(Asp) + 5 tRNA (Glu) + PAS_chr1-4_0235_peptide  (cytoplasm)

17880. r_PAS_chr1-4_0239_peptide_translation
   502 H2O + 251 ATP + 251 GTP + L-Tyrosyl-tRNA(Tyr) + 6 L-Alanyl-tRNA(Ala) + 10 L-Arginyl-tRNA(Arg) + 5 L-Asparaginyl-tRNA(Asn) + 4 L-Cysteinyl-tRNA(Cys) + 7 L-Glutaminyl-tRNA(Gln) + 9 Glycyl-tRNA(Gly) + 3 L-Histidyl-tRNA(His) + 10 L-Isoleucyl-tRNA(Ile) + 6 L-Leucyl-tRNA(Leu) + 15 L-Lysine-tRNA (Lys) + 2 L-Methionyl-tRNA (Met) + 7 L-Phenylalanyl-tRNA(Phe) + 5 L-Prolyl-tRNA(Pro) + 8 L-Seryl-tRNA(Ser) + 8 L-Threonyl-tRNA(Thr) + 8 L-Valyl-tRNA(Val) + 3 L-Aspartyl-tRNA(Asp) + 8 L-Glutamyl-tRNA(Glu) → 502 H+ + 502 Phosphate + 251 ADP + 251 GDP + tRNA(Tyr) + 6 tRNA(Ala) + 10 tRNA(Arg) + 5 tRNA(Asn) + 4 tRNA(Cys) + 7 tRNA(Gln) + 9 tRNA(Gly) + 3 tRNA(His) + 10 tRNA(Ile) + 6 tRNA(Leu) + 15 tRNA(Lys) + 2 tRNA(Met) + 7 tRNA(Phe) + 5 tRNA(Pro) + 8 tRNA(Ser) + 8 tRNA(Thr) + 8 tRNA(Val) + 3 tRNA(Asp) + 8 tRNA (Glu) + PAS_chr1-4_0239_peptide  (cytoplasm)

17881. r_PAS_chr1-4_0262_peptide_translation
   1342 H2O + 671 ATP + 671 GTP + 19 L-Tyrosyl-tRNA(Tyr) + 19 L-Alanyl-tRNA(Ala) + 20 L-Arginyl-tRNA(Arg) + 20 L-Asparaginyl-tRNA(Asn) + 2 L-Cysteinyl-tRNA(Cys) + 14 L-Glutaminyl-tRNA(Gln) + 17 Glycyl-tRNA(Gly) + 11 L-Histidyl-tRNA(His) + 24 L-Isoleucyl-tRNA(Ile) + 35 L-Leucyl-tRNA(Leu) + 25 L-Lysine-tRNA (Lys) + 9 L-Methionyl-tRNA (Met) + 11 L-Phenylalanyl-tRNA(Phe) + 13 L-Prolyl-tRNA(Pro) + 19 L-Seryl-tRNA(Ser) + 6 L-Threonyl-tRNA(Thr) + 5 L-Tryptophanyl-tRNA(Trp) + 23 L-Valyl-tRNA(Val) + 24 L-Aspartyl-tRNA(Asp) + 19 L-Glutamyl-tRNA(Glu) → 1342 H+ + 1342 Phosphate + 671 ADP + 671 GDP + 19 tRNA(Tyr) + 19 tRNA(Ala) + 20 tRNA(Arg) + 20 tRNA(Asn) + 2 tRNA(Cys) + 14 tRNA(Gln) + 17 tRNA(Gly) + 11 tRNA(His) + 24 tRNA(Ile) + 35 tRNA(Leu) + 25 tRNA(Lys) + 9 tRNA(Met) + 11 tRNA(Phe) + 13 tRNA(Pro) + 19 tRNA(Ser) + 6 tRNA(Thr) + 5 tRNA(Trp) + 23 tRNA(Val) + 24 tRNA(Asp) + 19 tRNA (Glu) + PAS_chr1-4_0262_peptide  (cytoplasm)

17882. r_PAS_chr1-4_0275_peptide_translation
   434 H2O + 217 ATP + 217 GTP + 5 L-Tyrosyl-tRNA(Tyr) + 5 L-Alanyl-tRNA(Ala) + 8 L-Arginyl-tRNA(Arg) + 6 L-Asparaginyl-tRNA(Asn) + 2 L-Glutaminyl-tRNA(Gln) + 10 Glycyl-tRNA(Gly) + 3 L-Histidyl-tRNA(His) + 8 L-Isoleucyl-tRNA(Ile) + 4 L-Leucyl-tRNA(Leu) + 11 L-Lysine-tRNA (Lys) + 4 L-Methionyl-tRNA (Met) + 4 L-Phenylalanyl-tRNA(Phe) + 3 L-Prolyl-tRNA(Pro) + 9 L-Seryl-tRNA(Ser) + 6 L-Threonyl-tRNA(Thr) + L-Tryptophanyl-tRNA(Trp) + 12 L-Valyl-tRNA(Val) + L-Aspartyl-tRNA(Asp) + 6 L-Glutamyl-tRNA(Glu) → 434 H+ + 434 Phosphate + 217 ADP + 217 GDP + 5 tRNA(Tyr) + 5 tRNA(Ala) + 8 tRNA(Arg) + 6 tRNA(Asn) + 2 tRNA(Gln) + 10 tRNA(Gly) + 3 tRNA(His) + 8 tRNA(Ile) + 4 tRNA(Leu) + 11 tRNA(Lys) + 4 tRNA(Met) + 4 tRNA(Phe) + 3 tRNA(Pro) + 9 tRNA(Ser) + 6 tRNA(Thr) + tRNA(Trp) + 12 tRNA(Val) + tRNA(Asp) + 6 tRNA (Glu) + PAS_chr1-4_0275_peptide  (cytoplasm)

17883. r_PAS_chr1-4_0276_peptide_translation
   2058 H2O + 1029 ATP + 1029 GTP + 10 L-Tyrosyl-tRNA(Tyr) + 27 L-Alanyl-tRNA(Ala) + 25 L-Arginyl-tRNA(Arg) + 14 L-Asparaginyl-tRNA(Asn) + 9 L-Cysteinyl-tRNA(Cys) + 11 L-Glutaminyl-tRNA(Gln) + 41 Glycyl-tRNA(Gly) + 17 L-Histidyl-tRNA(His) + 27 L-Isoleucyl-tRNA(Ile) + 36 L-Leucyl-tRNA(Leu) + 38 L-Lysine-tRNA (Lys) + 12 L-Methionyl-tRNA (Met) + 13 L-Phenylalanyl-tRNA(Phe) + 26 L-Prolyl-tRNA(Pro) + 56 L-Seryl-tRNA(Ser) + 38 L-Threonyl-tRNA(Thr) + 16 L-Tryptophanyl-tRNA(Trp) + 46 L-Valyl-tRNA(Val) + 38 L-Aspartyl-tRNA(Asp) + 14 L-Glutamyl-tRNA(Glu) → 2058 H+ + 2058 Phosphate + 1029 ADP + 1029 GDP + 10 tRNA(Tyr) + 27 tRNA(Ala) + 25 tRNA(Arg) + 14 tRNA(Asn) + 9 tRNA(Cys) + 11 tRNA(Gln) + 41 tRNA(Gly) + 17 tRNA(His) + 27 tRNA(Ile) + 36 tRNA(Leu) + 38 tRNA(Lys) + 12 tRNA(Met) + 13 tRNA(Phe) + 26 tRNA(Pro) + 56 tRNA(Ser) + 38 tRNA(Thr) + 16 tRNA(Trp) + 46 tRNA(Val) + 38 tRNA(Asp) + 14 tRNA (Glu) + PAS_chr1-4_0276_peptide  (cytoplasm)

17884. r_PAS_chr1-4_0277_peptide_translation
   1530 H2O + 765 ATP + 765 GTP + 18 L-Tyrosyl-tRNA(Tyr) + 16 L-Alanyl-tRNA(Ala) + 20 L-Arginyl-tRNA(Arg) + 20 L-Asparaginyl-tRNA(Asn) + 6 L-Cysteinyl-tRNA(Cys) + 15 L-Glutaminyl-tRNA(Gln) + 16 Glycyl-tRNA(Gly) + 3 L-Histidyl-tRNA(His) + 28 L-Isoleucyl-tRNA(Ile) + 36 L-Leucyl-tRNA(Leu) + 39 L-Lysine-tRNA (Lys) + 8 L-Methionyl-tRNA (Met) + 16 L-Phenylalanyl-tRNA(Phe) + 16 L-Prolyl-tRNA(Pro) + 27 L-Seryl-tRNA(Ser) + 16 L-Threonyl-tRNA(Thr) + 7 L-Tryptophanyl-tRNA(Trp) + 19 L-Valyl-tRNA(Val) + 28 L-Aspartyl-tRNA(Asp) + 28 L-Glutamyl-tRNA(Glu) → 1530 H+ + 1530 Phosphate + 765 ADP + 765 GDP + 18 tRNA(Tyr) + 16 tRNA(Ala) + 20 tRNA(Arg) + 20 tRNA(Asn) + 6 tRNA(Cys) + 15 tRNA(Gln) + 16 tRNA(Gly) + 3 tRNA(His) + 28 tRNA(Ile) + 36 tRNA(Leu) + 39 tRNA(Lys) + 8 tRNA(Met) + 16 tRNA(Phe) + 16 tRNA(Pro) + 27 tRNA(Ser) + 16 tRNA(Thr) + 7 tRNA(Trp) + 19 tRNA(Val) + 28 tRNA(Asp) + 28 tRNA (Glu) + PAS_chr1-4_0277_peptide  (cytoplasm)

17885. r_PAS_chr1-4_0285_peptide_translation
   6470 H2O + 3235 ATP + 3235 GTP + 69 L-Tyrosyl-tRNA(Tyr) + 50 L-Alanyl-tRNA(Ala) + 47 L-Arginyl-tRNA(Arg) + 89 L-Asparaginyl-tRNA(Asn) + 10 L-Cysteinyl-tRNA(Cys) + 53 L-Glutaminyl-tRNA(Gln) + 45 Glycyl-tRNA(Gly) + 34 L-Histidyl-tRNA(His) + 115 L-Isoleucyl-tRNA(Ile) + 242 L-Leucyl-tRNA(Leu) + 119 L-Lysine-tRNA (Lys) + 20 L-Methionyl-tRNA (Met) + 101 L-Phenylalanyl-tRNA(Phe) + 60 L-Prolyl-tRNA(Pro) + 153 L-Seryl-tRNA(Ser) + 99 L-Threonyl-tRNA(Thr) + 23 L-Tryptophanyl-tRNA(Trp) + 92 L-Valyl-tRNA(Val) + 88 L-Aspartyl-tRNA(Asp) + 108 L-Glutamyl-tRNA(Glu) → 6470 H+ + 6470 Phosphate + 3235 ADP + 3235 GDP + 69 tRNA(Tyr) + 50 tRNA(Ala) + 47 tRNA(Arg) + 89 tRNA(Asn) + 10 tRNA(Cys) + 53 tRNA(Gln) + 45 tRNA(Gly) + 34 tRNA(His) + 115 tRNA(Ile) + 242 tRNA(Leu) + 119 tRNA(Lys) + 20 tRNA(Met) + 101 tRNA(Phe) + 60 tRNA(Pro) + 153 tRNA(Ser) + 99 tRNA(Thr) + 23 tRNA(Trp) + 92 tRNA(Val) + 88 tRNA(Asp) + 108 tRNA (Glu) + PAS_chr1-4_0285_peptide  (cytoplasm)

17886. r_PAS_chr1-4_0311_peptide_translation
   2858 H2O + 1429 ATP + 1429 GTP + 13 L-Tyrosyl-tRNA(Tyr) + 56 L-Alanyl-tRNA(Ala) + 37 L-Arginyl-tRNA(Arg) + 29 L-Asparaginyl-tRNA(Asn) + 4 L-Cysteinyl-tRNA(Cys) + 42 L-Glutaminyl-tRNA(Gln) + 36 Glycyl-tRNA(Gly) + 17 L-Histidyl-tRNA(His) + 38 L-Isoleucyl-tRNA(Ile) + 79 L-Leucyl-tRNA(Leu) + 75 L-Lysine-tRNA (Lys) + 14 L-Methionyl-tRNA (Met) + 21 L-Phenylalanyl-tRNA(Phe) + 16 L-Prolyl-tRNA(Pro) + 49 L-Seryl-tRNA(Ser) + 37 L-Threonyl-tRNA(Thr) + 6 L-Tryptophanyl-tRNA(Trp) + 34 L-Valyl-tRNA(Val) + 55 L-Aspartyl-tRNA(Asp) + 56 L-Glutamyl-tRNA(Glu) → 2858 H+ + 2858 Phosphate + 1429 ADP + 1429 GDP + 13 tRNA(Tyr) + 56 tRNA(Ala) + 37 tRNA(Arg) + 29 tRNA(Asn) + 4 tRNA(Cys) + 42 tRNA(Gln) + 36 tRNA(Gly) + 17 tRNA(His) + 38 tRNA(Ile) + 79 tRNA(Leu) + 75 tRNA(Lys) + 14 tRNA(Met) + 21 tRNA(Phe) + 16 tRNA(Pro) + 49 tRNA(Ser) + 37 tRNA(Thr) + 6 tRNA(Trp) + 34 tRNA(Val) + 55 tRNA(Asp) + 56 tRNA (Glu) + PAS_chr1-4_0311_peptide  (cytoplasm)

17887. r_PAS_chr1-4_0319_peptide_translation
   4822 H2O + 2411 ATP + 2411 GTP + 23 L-Tyrosyl-tRNA(Tyr) + 95 L-Alanyl-tRNA(Ala) + 50 L-Arginyl-tRNA(Arg) + 66 L-Asparaginyl-tRNA(Asn) + 13 L-Cysteinyl-tRNA(Cys) + 49 L-Glutaminyl-tRNA(Gln) + 38 Glycyl-tRNA(Gly) + 16 L-Histidyl-tRNA(His) + 92 L-Isoleucyl-tRNA(Ile) + 139 L-Leucyl-tRNA(Leu) + 95 L-Lysine-tRNA (Lys) + 23 L-Methionyl-tRNA (Met) + 53 L-Phenylalanyl-tRNA(Phe) + 54 L-Prolyl-tRNA(Pro) + 116 L-Seryl-tRNA(Ser) + 57 L-Threonyl-tRNA(Thr) + 7 L-Tryptophanyl-tRNA(Trp) + 61 L-Valyl-tRNA(Val) + 77 L-Aspartyl-tRNA(Asp) + 81 L-Glutamyl-tRNA(Glu) → 4822 H+ + 4822 Phosphate + 2411 ADP + 2411 GDP + 23 tRNA(Tyr) + 95 tRNA(Ala) + 50 tRNA(Arg) + 66 tRNA(Asn) + 13 tRNA(Cys) + 49 tRNA(Gln) + 38 tRNA(Gly) + 16 tRNA(His) + 92 tRNA(Ile) + 139 tRNA(Leu) + 95 tRNA(Lys) + 23 tRNA(Met) + 53 tRNA(Phe) + 54 tRNA(Pro) + 116 tRNA(Ser) + 57 tRNA(Thr) + 7 tRNA(Trp) + 61 tRNA(Val) + 77 tRNA(Asp) + 81 tRNA (Glu) + PAS_chr1-4_0319_peptide  (cytoplasm)

17888. r_PAS_chr1-4_0352_peptide_translation
   750 H2O + 375 ATP + 375 GTP + 3 L-Tyrosyl-tRNA(Tyr) + 21 L-Alanyl-tRNA(Ala) + 17 L-Arginyl-tRNA(Arg) + 6 L-Asparaginyl-tRNA(Asn) + L-Cysteinyl-tRNA(Cys) + 7 L-Glutaminyl-tRNA(Gln) + 12 Glycyl-tRNA(Gly) + 5 L-Histidyl-tRNA(His) + 8 L-Isoleucyl-tRNA(Ile) + 18 L-Leucyl-tRNA(Leu) + 21 L-Lysine-tRNA (Lys) + 2 L-Methionyl-tRNA (Met) + 7 L-Phenylalanyl-tRNA(Phe) + 7 L-Prolyl-tRNA(Pro) + 11 L-Seryl-tRNA(Ser) + 14 L-Threonyl-tRNA(Thr) + 13 L-Valyl-tRNA(Val) + 4 L-Aspartyl-tRNA(Asp) + 10 L-Glutamyl-tRNA(Glu) → 750 H+ + 750 Phosphate + 375 ADP + 375 GDP + 3 tRNA(Tyr) + 21 tRNA(Ala) + 17 tRNA(Arg) + 6 tRNA(Asn) + tRNA(Cys) + 7 tRNA(Gln) + 12 tRNA(Gly) + 5 tRNA(His) + 8 tRNA(Ile) + 18 tRNA(Leu) + 21 tRNA(Lys) + 2 tRNA(Met) + 7 tRNA(Phe) + 7 tRNA(Pro) + 11 tRNA(Ser) + 14 tRNA(Thr) + 13 tRNA(Val) + 4 tRNA(Asp) + 10 tRNA (Glu) + PAS_chr1-4_0352_peptide  (cytoplasm)

17889. r_PAS_chr1-4_0353_peptide_translation
   606 H2O + 303 ATP + 303 GTP + 5 L-Tyrosyl-tRNA(Tyr) + 14 L-Alanyl-tRNA(Ala) + 13 L-Arginyl-tRNA(Arg) + 8 L-Asparaginyl-tRNA(Asn) + L-Cysteinyl-tRNA(Cys) + 10 L-Glutaminyl-tRNA(Gln) + 13 Glycyl-tRNA(Gly) + 3 L-Histidyl-tRNA(His) + 6 L-Isoleucyl-tRNA(Ile) + 13 L-Leucyl-tRNA(Leu) + 9 L-Lysine-tRNA (Lys) + 2 L-Methionyl-tRNA (Met) + 5 L-Phenylalanyl-tRNA(Phe) + 6 L-Prolyl-tRNA(Pro) + 9 L-Seryl-tRNA(Ser) + 6 L-Threonyl-tRNA(Thr) + L-Tryptophanyl-tRNA(Trp) + 9 L-Valyl-tRNA(Val) + 10 L-Aspartyl-tRNA(Asp) + 8 L-Glutamyl-tRNA(Glu) → 606 H+ + 606 Phosphate + 303 ADP + 303 GDP + 5 tRNA(Tyr) + 14 tRNA(Ala) + 13 tRNA(Arg) + 8 tRNA(Asn) + tRNA(Cys) + 10 tRNA(Gln) + 13 tRNA(Gly) + 3 tRNA(His) + 6 tRNA(Ile) + 13 tRNA(Leu) + 9 tRNA(Lys) + 2 tRNA(Met) + 5 tRNA(Phe) + 6 tRNA(Pro) + 9 tRNA(Ser) + 6 tRNA(Thr) + tRNA(Trp) + 9 tRNA(Val) + 10 tRNA(Asp) + 8 tRNA (Glu) + PAS_chr1-4_0353_peptide  (cytoplasm)

17890. r_PAS_chr1-4_0356_peptide_translation
   4018 H2O + 2009 ATP + 2009 GTP + 24 L-Tyrosyl-tRNA(Tyr) + 84 L-Alanyl-tRNA(Ala) + 76 L-Arginyl-tRNA(Arg) + 49 L-Asparaginyl-tRNA(Asn) + L-Cysteinyl-tRNA(Cys) + 42 L-Glutaminyl-tRNA(Gln) + 93 Glycyl-tRNA(Gly) + 20 L-Histidyl-tRNA(His) + 40 L-Isoleucyl-tRNA(Ile) + 91 L-Leucyl-tRNA(Leu) + 76 L-Lysine-tRNA (Lys) + 22 L-Methionyl-tRNA (Met) + 42 L-Phenylalanyl-tRNA(Phe) + 33 L-Prolyl-tRNA(Pro) + 78 L-Seryl-tRNA(Ser) + 35 L-Threonyl-tRNA(Thr) + 4 L-Tryptophanyl-tRNA(Trp) + 55 L-Valyl-tRNA(Val) + 66 L-Aspartyl-tRNA(Asp) + 73 L-Glutamyl-tRNA(Glu) → 4018 H+ + 4018 Phosphate + 2009 ADP + 2009 GDP + 24 tRNA(Tyr) + 84 tRNA(Ala) + 76 tRNA(Arg) + 49 tRNA(Asn) + tRNA(Cys) + 42 tRNA(Gln) + 93 tRNA(Gly) + 20 tRNA(His) + 40 tRNA(Ile) + 91 tRNA(Leu) + 76 tRNA(Lys) + 22 tRNA(Met) + 42 tRNA(Phe) + 33 tRNA(Pro) + 78 tRNA(Ser) + 35 tRNA(Thr) + 4 tRNA(Trp) + 55 tRNA(Val) + 66 tRNA(Asp) + 73 tRNA (Glu) + PAS_chr1-4_0356_peptide  (cytoplasm)

17891. r_PAS_chr1-4_0403_peptide_translation
   1990 H2O + 995 ATP + 995 GTP + 15 L-Tyrosyl-tRNA(Tyr) + 43 L-Alanyl-tRNA(Ala) + 18 L-Arginyl-tRNA(Arg) + 21 L-Asparaginyl-tRNA(Asn) + 2 L-Cysteinyl-tRNA(Cys) + 21 L-Glutaminyl-tRNA(Gln) + 29 Glycyl-tRNA(Gly) + 9 L-Histidyl-tRNA(His) + 34 L-Isoleucyl-tRNA(Ile) + 48 L-Leucyl-tRNA(Leu) + 65 L-Lysine-tRNA (Lys) + 7 L-Methionyl-tRNA (Met) + 18 L-Phenylalanyl-tRNA(Phe) + 12 L-Prolyl-tRNA(Pro) + 40 L-Seryl-tRNA(Ser) + 13 L-Threonyl-tRNA(Thr) + 2 L-Tryptophanyl-tRNA(Trp) + 28 L-Valyl-tRNA(Val) + 37 L-Aspartyl-tRNA(Asp) + 35 L-Glutamyl-tRNA(Glu) → 1990 H+ + 1990 Phosphate + 995 ADP + 995 GDP + 15 tRNA(Tyr) + 43 tRNA(Ala) + 18 tRNA(Arg) + 21 tRNA(Asn) + 2 tRNA(Cys) + 21 tRNA(Gln) + 29 tRNA(Gly) + 9 tRNA(His) + 34 tRNA(Ile) + 48 tRNA(Leu) + 65 tRNA(Lys) + 7 tRNA(Met) + 18 tRNA(Phe) + 12 tRNA(Pro) + 40 tRNA(Ser) + 13 tRNA(Thr) + 2 tRNA(Trp) + 28 tRNA(Val) + 37 tRNA(Asp) + 35 tRNA (Glu) + PAS_chr1-4_0403_peptide  (cytoplasm)

17892. r_PAS_chr1-4_0412_peptide_translation
   318 H2O + 159 ATP + 159 GTP + 3 L-Tyrosyl-tRNA(Tyr) + 5 L-Alanyl-tRNA(Ala) + 5 L-Arginyl-tRNA(Arg) + 2 L-Asparaginyl-tRNA(Asn) + 5 L-Glutaminyl-tRNA(Gln) + 2 Glycyl-tRNA(Gly) + 3 L-Isoleucyl-tRNA(Ile) + 7 L-Leucyl-tRNA(Leu) + 14 L-Lysine-tRNA (Lys) + 2 L-Methionyl-tRNA (Met) + 3 L-Phenylalanyl-tRNA(Phe) + 3 L-Prolyl-tRNA(Pro) + 4 L-Seryl-tRNA(Ser) + 7 L-Threonyl-tRNA(Thr) + 7 L-Valyl-tRNA(Val) + 4 L-Aspartyl-tRNA(Asp) + 3 L-Glutamyl-tRNA(Glu) → 318 H+ + 318 Phosphate + 159 ADP + 159 GDP + 3 tRNA(Tyr) + 5 tRNA(Ala) + 5 tRNA(Arg) + 2 tRNA(Asn) + 5 tRNA(Gln) + 2 tRNA(Gly) + 3 tRNA(Ile) + 7 tRNA(Leu) + 14 tRNA(Lys) + 2 tRNA(Met) + 3 tRNA(Phe) + 3 tRNA(Pro) + 4 tRNA(Ser) + 7 tRNA(Thr) + 7 tRNA(Val) + 4 tRNA(Asp) + 3 tRNA (Glu) + PAS_chr1-4_0412_peptide  (cytoplasm)

17893. r_PAS_chr1-4_0422_peptide_translation
   778 H2O + 389 ATP + 389 GTP + 7 L-Tyrosyl-tRNA(Tyr) + 14 L-Alanyl-tRNA(Ala) + 21 L-Arginyl-tRNA(Arg) + 3 L-Asparaginyl-tRNA(Asn) + 8 L-Glutaminyl-tRNA(Gln) + 13 Glycyl-tRNA(Gly) + 4 L-Histidyl-tRNA(His) + 11 L-Isoleucyl-tRNA(Ile) + 19 L-Leucyl-tRNA(Leu) + 19 L-Lysine-tRNA (Lys) + 3 L-Methionyl-tRNA (Met) + 7 L-Phenylalanyl-tRNA(Phe) + 7 L-Prolyl-tRNA(Pro) + 13 L-Seryl-tRNA(Ser) + 8 L-Threonyl-tRNA(Thr) + 10 L-Valyl-tRNA(Val) + 9 L-Aspartyl-tRNA(Asp) + 18 L-Glutamyl-tRNA(Glu) → 778 H+ + 778 Phosphate + 389 ADP + 389 GDP + 7 tRNA(Tyr) + 14 tRNA(Ala) + 21 tRNA(Arg) + 3 tRNA(Asn) + 8 tRNA(Gln) + 13 tRNA(Gly) + 4 tRNA(His) + 11 tRNA(Ile) + 19 tRNA(Leu) + 19 tRNA(Lys) + 3 tRNA(Met) + 7 tRNA(Phe) + 7 tRNA(Pro) + 13 tRNA(Ser) + 8 tRNA(Thr) + 10 tRNA(Val) + 9 tRNA(Asp) + 18 tRNA (Glu) + PAS_chr1-4_0422_peptide  (cytoplasm)

17894. r_PAS_chr1-4_0461_peptide_translation
   1590 H2O + 795 ATP + 795 GTP + 12 L-Tyrosyl-tRNA(Tyr) + 20 L-Alanyl-tRNA(Ala) + 20 L-Arginyl-tRNA(Arg) + 19 L-Asparaginyl-tRNA(Asn) + 5 L-Cysteinyl-tRNA(Cys) + 18 L-Glutaminyl-tRNA(Gln) + 25 Glycyl-tRNA(Gly) + 7 L-Histidyl-tRNA(His) + 29 L-Isoleucyl-tRNA(Ile) + 31 L-Leucyl-tRNA(Leu) + 33 L-Lysine-tRNA (Lys) + 16 L-Methionyl-tRNA (Met) + 15 L-Phenylalanyl-tRNA(Phe) + 9 L-Prolyl-tRNA(Pro) + 19 L-Seryl-tRNA(Ser) + 27 L-Threonyl-tRNA(Thr) + 3 L-Tryptophanyl-tRNA(Trp) + 36 L-Valyl-tRNA(Val) + 26 L-Aspartyl-tRNA(Asp) + 27 L-Glutamyl-tRNA(Glu) → 1590 H+ + 1590 Phosphate + 795 ADP + 795 GDP + 12 tRNA(Tyr) + 20 tRNA(Ala) + 20 tRNA(Arg) + 19 tRNA(Asn) + 5 tRNA(Cys) + 18 tRNA(Gln) + 25 tRNA(Gly) + 7 tRNA(His) + 29 tRNA(Ile) + 31 tRNA(Leu) + 33 tRNA(Lys) + 16 tRNA(Met) + 15 tRNA(Phe) + 9 tRNA(Pro) + 19 tRNA(Ser) + 27 tRNA(Thr) + 3 tRNA(Trp) + 36 tRNA(Val) + 26 tRNA(Asp) + 27 tRNA (Glu) + PAS_chr1-4_0461_peptide  (cytoplasm)

17895. r_PAS_chr1-4_0471_peptide_translation
   1058 H2O + 529 ATP + 529 GTP + 7 L-Tyrosyl-tRNA(Tyr) + 33 L-Alanyl-tRNA(Ala) + 13 L-Arginyl-tRNA(Arg) + 15 L-Asparaginyl-tRNA(Asn) + 2 L-Cysteinyl-tRNA(Cys) + 6 L-Glutaminyl-tRNA(Gln) + 11 Glycyl-tRNA(Gly) + 4 L-Histidyl-tRNA(His) + 18 L-Isoleucyl-tRNA(Ile) + 17 L-Leucyl-tRNA(Leu) + 10 L-Lysine-tRNA (Lys) + 4 L-Methionyl-tRNA (Met) + 10 L-Phenylalanyl-tRNA(Phe) + 17 L-Prolyl-tRNA(Pro) + 16 L-Seryl-tRNA(Ser) + 13 L-Threonyl-tRNA(Thr) + 6 L-Tryptophanyl-tRNA(Trp) + 19 L-Valyl-tRNA(Val) + 14 L-Aspartyl-tRNA(Asp) + 29 L-Glutamyl-tRNA(Glu) → 1058 H+ + 1058 Phosphate + 529 ADP + 529 GDP + 7 tRNA(Tyr) + 33 tRNA(Ala) + 13 tRNA(Arg) + 15 tRNA(Asn) + 2 tRNA(Cys) + 6 tRNA(Gln) + 11 tRNA(Gly) + 4 tRNA(His) + 18 tRNA(Ile) + 17 tRNA(Leu) + 10 tRNA(Lys) + 4 tRNA(Met) + 10 tRNA(Phe) + 17 tRNA(Pro) + 16 tRNA(Ser) + 13 tRNA(Thr) + 6 tRNA(Trp) + 19 tRNA(Val) + 14 tRNA(Asp) + 29 tRNA (Glu) + PAS_chr1-4_0471_peptide  (cytoplasm)

17896. r_PAS_chr1-4_0490_peptide_translation
   478 H2O + 239 ATP + 239 GTP + 2 L-Tyrosyl-tRNA(Tyr) + 18 L-Alanyl-tRNA(Ala) + 2 L-Arginyl-tRNA(Arg) + 3 L-Asparaginyl-tRNA(Asn) + 2 L-Glutaminyl-tRNA(Gln) + 12 Glycyl-tRNA(Gly) + 5 L-Isoleucyl-tRNA(Ile) + 13 L-Leucyl-tRNA(Leu) + 6 L-Lysine-tRNA (Lys) + 3 L-Methionyl-tRNA (Met) + 2 L-Phenylalanyl-tRNA(Phe) + 3 L-Prolyl-tRNA(Pro) + 11 L-Seryl-tRNA(Ser) + 2 L-Threonyl-tRNA(Thr) + 6 L-Valyl-tRNA(Val) + 10 L-Aspartyl-tRNA(Asp) + 19 L-Glutamyl-tRNA(Glu) → 478 H+ + 478 Phosphate + 239 ADP + 239 GDP + 2 tRNA(Tyr) + 18 tRNA(Ala) + 2 tRNA(Arg) + 3 tRNA(Asn) + 2 tRNA(Gln) + 12 tRNA(Gly) + 5 tRNA(Ile) + 13 tRNA(Leu) + 6 tRNA(Lys) + 3 tRNA(Met) + 2 tRNA(Phe) + 3 tRNA(Pro) + 11 tRNA(Ser) + 2 tRNA(Thr) + 6 tRNA(Val) + 10 tRNA(Asp) + 19 tRNA (Glu) + PAS_chr1-4_0490_peptide  (cytoplasm)

17897. r_PAS_chr1-4_0491_peptide_translation
   586 H2O + 293 ATP + 293 GTP + 5 L-Tyrosyl-tRNA(Tyr) + 9 L-Alanyl-tRNA(Ala) + 13 L-Arginyl-tRNA(Arg) + 7 L-Asparaginyl-tRNA(Asn) + L-Cysteinyl-tRNA(Cys) + 12 Glycyl-tRNA(Gly) + 3 L-Histidyl-tRNA(His) + 6 L-Isoleucyl-tRNA(Ile) + 15 L-Leucyl-tRNA(Leu) + 15 L-Lysine-tRNA (Lys) + 6 L-Methionyl-tRNA (Met) + 6 L-Phenylalanyl-tRNA(Phe) + 7 L-Prolyl-tRNA(Pro) + 8 L-Seryl-tRNA(Ser) + 6 L-Threonyl-tRNA(Thr) + 14 L-Valyl-tRNA(Val) + 2 L-Aspartyl-tRNA(Asp) + 11 L-Glutamyl-tRNA(Glu) → 586 H+ + 586 Phosphate + 293 ADP + 293 GDP + 5 tRNA(Tyr) + 9 tRNA(Ala) + 13 tRNA(Arg) + 7 tRNA(Asn) + tRNA(Cys) + 12 tRNA(Gly) + 3 tRNA(His) + 6 tRNA(Ile) + 15 tRNA(Leu) + 15 tRNA(Lys) + 6 tRNA(Met) + 6 tRNA(Phe) + 7 tRNA(Pro) + 8 tRNA(Ser) + 6 tRNA(Thr) + 14 tRNA(Val) + 2 tRNA(Asp) + 11 tRNA (Glu) + PAS_chr1-4_0491_peptide  (cytoplasm)

17898. r_PAS_chr1-4_0493_peptide_translation
   1786 H2O + 893 ATP + 893 GTP + 5 L-Tyrosyl-tRNA(Tyr) + 31 L-Alanyl-tRNA(Ala) + 28 L-Arginyl-tRNA(Arg) + 21 L-Asparaginyl-tRNA(Asn) + 2 L-Cysteinyl-tRNA(Cys) + 10 L-Glutaminyl-tRNA(Gln) + 23 Glycyl-tRNA(Gly) + 6 L-Histidyl-tRNA(His) + 18 L-Isoleucyl-tRNA(Ile) + 26 L-Leucyl-tRNA(Leu) + 72 L-Lysine-tRNA (Lys) + 9 L-Methionyl-tRNA (Met) + 18 L-Phenylalanyl-tRNA(Phe) + 15 L-Prolyl-tRNA(Pro) + 35 L-Seryl-tRNA(Ser) + 16 L-Threonyl-tRNA(Thr) + 2 L-Tryptophanyl-tRNA(Trp) + 30 L-Valyl-tRNA(Val) + 28 L-Aspartyl-tRNA(Asp) + 51 L-Glutamyl-tRNA(Glu) → 1786 H+ + 1786 Phosphate + 893 ADP + 893 GDP + 5 tRNA(Tyr) + 31 tRNA(Ala) + 28 tRNA(Arg) + 21 tRNA(Asn) + 2 tRNA(Cys) + 10 tRNA(Gln) + 23 tRNA(Gly) + 6 tRNA(His) + 18 tRNA(Ile) + 26 tRNA(Leu) + 72 tRNA(Lys) + 9 tRNA(Met) + 18 tRNA(Phe) + 15 tRNA(Pro) + 35 tRNA(Ser) + 16 tRNA(Thr) + 2 tRNA(Trp) + 30 tRNA(Val) + 28 tRNA(Asp) + 51 tRNA (Glu) + PAS_chr1-4_0493_peptide  (cytoplasm)

17899. r_PAS_chr1-4_0504_peptide_translation
   230 H2O + 115 ATP + 115 GTP + 3 L-Tyrosyl-tRNA(Tyr) + 3 L-Alanyl-tRNA(Ala) + 8 L-Arginyl-tRNA(Arg) + 3 L-Asparaginyl-tRNA(Asn) + 4 L-Cysteinyl-tRNA(Cys) + 3 L-Glutaminyl-tRNA(Gln) + 5 Glycyl-tRNA(Gly) + 4 L-Histidyl-tRNA(His) + 3 L-Isoleucyl-tRNA(Ile) + 2 L-Leucyl-tRNA(Leu) + 3 L-Lysine-tRNA (Lys) + 2 L-Methionyl-tRNA (Met) + 3 L-Phenylalanyl-tRNA(Phe) + L-Prolyl-tRNA(Pro) + 4 L-Seryl-tRNA(Ser) + L-Tryptophanyl-tRNA(Trp) + 2 L-Valyl-tRNA(Val) + L-Aspartyl-tRNA(Asp) + 2 L-Glutamyl-tRNA(Glu) → 230 H+ + 230 Phosphate + 115 ADP + 115 GDP + 3 tRNA(Tyr) + 3 tRNA(Ala) + 8 tRNA(Arg) + 3 tRNA(Asn) + 4 tRNA(Cys) + 3 tRNA(Gln) + 5 tRNA(Gly) + 4 tRNA(His) + 3 tRNA(Ile) + 2 tRNA(Leu) + 3 tRNA(Lys) + 2 tRNA(Met) + 3 tRNA(Phe) + tRNA(Pro) + 4 tRNA(Ser) + tRNA(Trp) + 2 tRNA(Val) + tRNA(Asp) + 2 tRNA (Glu) + PAS_chr1-4_0504_peptide  (cytoplasm)

17900. r_PAS_chr1-4_0507_peptide_translation
   1738 H2O + 869 ATP + 869 GTP + 20 L-Tyrosyl-tRNA(Tyr) + 20 L-Alanyl-tRNA(Ala) + 30 L-Arginyl-tRNA(Arg) + 21 L-Asparaginyl-tRNA(Asn) + 7 L-Cysteinyl-tRNA(Cys) + 20 L-Glutaminyl-tRNA(Gln) + 18 Glycyl-tRNA(Gly) + 14 L-Histidyl-tRNA(His) + 20 L-Isoleucyl-tRNA(Ile) + 39 L-Leucyl-tRNA(Leu) + 30 L-Lysine-tRNA (Lys) + 8 L-Methionyl-tRNA (Met) + 18 L-Phenylalanyl-tRNA(Phe) + 17 L-Prolyl-tRNA(Pro) + 43 L-Seryl-tRNA(Ser) + 20 L-Threonyl-tRNA(Thr) + L-Tryptophanyl-tRNA(Trp) + 20 L-Valyl-tRNA(Val) + 27 L-Aspartyl-tRNA(Asp) + 41 L-Glutamyl-tRNA(Glu) → 1738 H+ + 1738 Phosphate + 869 ADP + 869 GDP + 20 tRNA(Tyr) + 20 tRNA(Ala) + 30 tRNA(Arg) + 21 tRNA(Asn) + 7 tRNA(Cys) + 20 tRNA(Gln) + 18 tRNA(Gly) + 14 tRNA(His) + 20 tRNA(Ile) + 39 tRNA(Leu) + 30 tRNA(Lys) + 8 tRNA(Met) + 18 tRNA(Phe) + 17 tRNA(Pro) + 43 tRNA(Ser) + 20 tRNA(Thr) + tRNA(Trp) + 20 tRNA(Val) + 27 tRNA(Asp) + 41 tRNA (Glu) + PAS_chr1-4_0507_peptide  (cytoplasm)

17901. r_PAS_chr1-4_0521_peptide_translation
   2742 H2O + 1371 ATP + 1371 GTP + 18 L-Tyrosyl-tRNA(Tyr) + 28 L-Alanyl-tRNA(Ala) + 39 L-Arginyl-tRNA(Arg) + 30 L-Asparaginyl-tRNA(Asn) + L-Cysteinyl-tRNA(Cys) + 28 L-Glutaminyl-tRNA(Gln) + 36 Glycyl-tRNA(Gly) + 13 L-Histidyl-tRNA(His) + 32 L-Isoleucyl-tRNA(Ile) + 55 L-Leucyl-tRNA(Leu) + 69 L-Lysine-tRNA (Lys) + 19 L-Methionyl-tRNA (Met) + 26 L-Phenylalanyl-tRNA(Phe) + 33 L-Prolyl-tRNA(Pro) + 56 L-Seryl-tRNA(Ser) + 23 L-Threonyl-tRNA(Thr) + 3 L-Tryptophanyl-tRNA(Trp) + 33 L-Valyl-tRNA(Val) + 62 L-Aspartyl-tRNA(Asp) + 81 L-Glutamyl-tRNA(Glu) → 2742 H+ + 2742 Phosphate + 1371 ADP + 1371 GDP + 18 tRNA(Tyr) + 28 tRNA(Ala) + 39 tRNA(Arg) + 30 tRNA(Asn) + tRNA(Cys) + 28 tRNA(Gln) + 36 tRNA(Gly) + 13 tRNA(His) + 32 tRNA(Ile) + 55 tRNA(Leu) + 69 tRNA(Lys) + 19 tRNA(Met) + 26 tRNA(Phe) + 33 tRNA(Pro) + 56 tRNA(Ser) + 23 tRNA(Thr) + 3 tRNA(Trp) + 33 tRNA(Val) + 62 tRNA(Asp) + 81 tRNA (Glu) + PAS_chr1-4_0521_peptide  (cytoplasm)